Phosphatidylethanolamine Biosynthesis PE(22:1(13Z)/18:2(9Z,12Z)) (SMP0167045, PW168714)

Organism: Rattus norvegicus
Category: Metabolite Pathway / Metabolic
Propagated by homology from SMP0015672

Description
Phosphatidylethanolamines (PE) are a class of phospholipids that incorporate a phosphoric acid headgroup into a diacylglycerol backbone. They are the second most abundant phospholipid in eukaryotic cell membranes, and contrary to phosphatidylcholine, it is concentrated with phosphatidylserine in the cell membrane's inner leaflet. In Homo sapiens, there exist two phosphatidylethanolamine biosynthesis pathways. In the visualization, all enzymes that are dark green in colour are membrane-localized. The first pathway synthesizes phosphatidylethanolamine from ethanolamine via the Kennedy pathway. First, the cytosol-localized enzyme choline/ethanolamine kinase catalyzes the conversion of choline into phosphocholine. Second, choline-phosphate cytidylyltransferase, localized to the endoplasmic reticulum membrane, catalyzes the conversion of phosphocholine to CDP-choline. Last, choline/ethanolaminephosphotransferase catalyzes phosphatidylcholine biosynthesis from CDP-choline. It requires either magnesium or manganese ions as cofactors. Phosphatidylethanolamine is also synthesized from phosphatidylserine at the mitochondrial inner membrane by phosphatidylserine decarboxylase. Phosphatidylserine, itself, is synthesized using a base-exchange reaction with phosphatidylcholine. This reaction is catalyzed by phosphatidylserine synthase which is located in the endoplasmic reticulum membrane.

Reactions among these elements
1. Ethanolamine + Adenosine triphosphate => O-Phosphoethanolamine + Adenosine diphosphate + Hydrogen Ion; catalyst: Choline/ethanolamine kinase (Chka)
2. CDP-ethanolamine + DG(22:1(13Z)/18:2(9Z,12Z)/0:0) => Cytidine monophosphate + PE(22:1(13Z)/18:2(9Z,12Z)); catalyst: Choline/ethanolaminephosphotransferase
3. PC(22:1(13Z)/18:2(9Z,12Z)) + L-Serine => Choline + PS(22:1(13Z)/18:2(9Z,12Z)); catalyst: Phosphatidylserine synthase
4. PS(22:1(13Z)/18:2(9Z,12Z)) => PE(22:1(13Z)/18:2(9Z,12Z)) + Carbon dioxide; catalyst: Phosphatidylserine decarboxylase

Proteins
Choline/ethanolamine kinase; Choline-phosphate cytidylyltransferase B; PhosphatidylSerine SYnthase; Choline/EthanolaminePhosphoTransferase

Genes in the diagram
Etnk2, Pcyt1b, Ptdss1, Pisd, Selenoi

Metabolites
Adenosine diphosphate; Adenosine triphosphate; Carbon dioxide; CDP-ethanolamine; Choline; Cytidine monophosphate; Cytidine triphosphate; DG(22:1(13Z)/18:2(9Z,12Z)/0:0); Ethanolamine; Hydrogen Ion; L-Serine; O-Phosphoethanolamine; PC(22:1(13Z)/18:2(9Z,12Z)); PE(22:1(13Z)/18:2(9Z,12Z)); Phosphatidylcholine; PS(22:1(13Z)/18:2(9Z,12Z)); Pyrophosphate

References
PMID 15057822, PMID 15632090, PMID 22673903